One subsystem of SRR9222461.asm1 (Gibbons-Lab/2021_microbiome_course_data), a genome-scale metabolic model of an organism or community that the file does not name: 11 reactions and 2 genes.
The model file names no subsystems; reactions are grouped by the subsystem or pathway that their identifiers have in BiGG, VMH, KEGG or MetaCyc, so a group may be only a fragment of its pathway.

- H+ + 2 Nicotinamide adenine dinucleotide phosphate - reduced + 2 4 6 Trinitrotoluene -> 4 Hydroxylamino 2 6 dinitrotoluene + H2O + 2 Nicotinamide adenine dinucleotide phosphate in the cytosol. TNT nitroreductase 4 Hydroxylamino 2 6 dinitrotoluene, encoded by k141_31_12.
- 4 Hydroxylamino 2 6 dinitrotoluene + 2 4 6 trinitrotoluene Meisenheimer dihydride complex -> N N bis 3 5 dinitrotolyl amine + H2O + Nitrite in the cytosol. 2 4 6 dinitrotoluene meisenheimer dihydrideTNT derived hydroxylamines condensation, spontaneous (no gene).
- N N bis 3 5 dinitrotolyl amine [cytosol] + H+ [periplasm] -> N N bis 3 5 dinitrotolyl amine [extracellular space] + H+ [cytosol]. N N bis 3 5 dinitrotolyl  amine extrusion pump, encoded by k141_130_25.
- H+ + 2 Nicotinamide adenine dinucleotide - reduced + 2 4 6 Trinitrotoluene -> 4 Hydroxylamino 2 6 dinitrotoluene + H2O + 2 Nicotinamide adenine dinucleotide in the cytosol. TNT nitroreductase 4 Hydroxylamino 2 6 dinitrotoluene, encoded by k141_31_12.
- H+ + 2 Nicotinamide adenine dinucleotide phosphate - reduced + 2 4 6 Trinitrotoluene -> 2 Hydroxylamino 4 6 dinitrotoluene + H2O + 2 Nicotinamide adenine dinucleotide phosphate in the cytosol. TNT nitroreductase 2 Hydroxylamino 4 6 dinitrotoluene, encoded by k141_31_12.
- 2 Hydroxylamino 4 6 dinitrotoluene + 2 4 6 trinitrotoluene Meisenheimer dihydride complex -> N 2 methyl 3 5 dinitrophenyl 4 methyl 3 5 dinitroaniline + H2O + Nitrite in the cytosol. 2 4 6 dinitrotoluene meisenheimer dihydrideTNT derived hydroxylamines condensation, spontaneous (no gene).
- N 2 methyl 3 5 dinitrophenyl 4 methyl 3 5 dinitroaniline [cytosol] + H+ [periplasm] -> N 2 methyl 3 5 dinitrophenyl 4 methyl 3 5 dinitroaniline [extracellular space] + H+ [cytosol]. N  2 methyl 3 5 dinitrophenyl  4 methyl 3 5 dinitroaniline extrusion pump, encoded by k141_130_25.
- H+ + 2 Nicotinamide adenine dinucleotide - reduced + 2 4 6 Trinitrotoluene -> 2 Hydroxylamino 4 6 dinitrotoluene + H2O + 2 Nicotinamide adenine dinucleotide in the cytosol. TNT nitroreductase 2 Hydroxylamino 4 6 dinitrotoluene, encoded by k141_31_12.
- H+ + Nicotinamide adenine dinucleotide phosphate - reduced + 2 2 4 6 Trinitrotoluene -> Nicotinamide adenine dinucleotide phosphate + 2 2 4 6 Trinitrotoluene Meisenheimer monohydride complex in the cytosol. TNT nitroreductase Meisenheimer monohydride complex forming, encoded by k141_31_12.
- H+ + Nicotinamide adenine dinucleotide phosphate - reduced + 2 2 4 6 Trinitrotoluene Meisenheimer monohydride complex -> Nicotinamide adenine dinucleotide phosphate + 2 2 4 6 trinitrotoluene Meisenheimer dihydride complex in the cytosol. TNT nitroreductase Meisenheimer dihydride complex forming, encoded by k141_31_12.
- H+ [periplasm] + 2 4 6 Trinitrotoluene [cytosol] -> H+ [cytosol] + 2 4 6 Trinitrotoluene [extracellular space]. 2 4 6 trinitrotoluene extrusion pump, encoded by k141_130_25.

Genes: k141_130_25, k141_31_12

Subsystem: Xenobiotic tolerance